Tryptophan metabolism in Mycoplasmoides pneumoniae M129
Subsystem of KBase model GCF_000027345.1, a genome-scale metabolic model of Mycoplasmoides pneumoniae M129. It holds 3 reactions.
The model file names no subsystems; reactions are grouped by the subsystem or pathway that their identifiers have in BiGG, VMH, KEGG or MetaCyc, so a group may be only a fragment of its pathway.

1. L-Kynurenine hydrolase, EC 3.7.1.3
   L-Alanine + H+ + Anthranilate -> H2O + L-Kynurenine  (cytosol)

2. N-Formyl-L-kynurenine amidohydrolase, EC 3.5.1.9
   Formate + H+ + L-Kynurenine -> H2O + N-Formylkynurenine  (cytosol)

3. L-tryptophan:oxygen 2,3-oxidoreductase (decyclizing), EC 1.13.11.11, 1.13.11.52
   N-Formylkynurenine -> O2 + L-Tryptophan  (cytosol)